# Cardiolipin Biosynthesis CL(22:5(7Z,10Z,13Z,16Z,19Z)/18:2(9Z,12Z)/22:6(4Z,7Z,10Z,13Z,16Z,19Z)/20:5(5Z,8Z,11Z,14Z,17Z)) (SMP0705778)

Organism: Rattus norvegicus
Category: Metabolite Pathway / Metabolic

## Summary
Cardiolipin (CL) is an important component of the inner mitochondrial membrane where it constitutes about 20% of the total lipid composition. It is essential for the optimal function of numerous enzymes that are involved in mitochondrial energy metabolism (Wikipedia). Cardiolipin biosynthesis occurs mainly in the mitochondria, but there also exists an alternative synthesis route for CDP-diacylglycerol that takes place in the endoplasmic reticulum. This second route may supplement this pathway. All membrane-localized enzymes are coloured dark green in the image. First, dihydroxyacetone phosphate (or glycerone phosphate) from glycolysis is used by the cytosolic enzyme glycerol-3-phosphate dehydrogenase [NAD(+)] to synthesize sn-glycerol 3-phosphate. Second, the mitochondrial outer membrane enzyme glycerol-3-phosphate acyltransferase esterifies an acyl-group to the sn-1 position of sn-glycerol 3-phosphate to form 1-acyl-sn-glycerol 3-phosphate (lysophosphatidic acid or LPA). Third, the enzyme 1-acyl-sn-glycerol-3-phosphate acyltransferase converts LPA into phosphatidic acid (PA or 1,2-diacyl-sn-glycerol 3-phosphate) by esterifying an acyl-group to the sn-2 position of the glycerol backbone. PA is then transferred to the inner mitochondrial membrane to continue cardiolipin synthesis. Fourth, magnesium-dependent phosphatidate cytidylyltransferase catalyzes the conversion of PA into CDP-diacylglycerol. Fifth, CDP-diacylglycerol--glycerol-3-phosphate 3-phosphatidyltransferase synthesizes phosphatidylglycerophosphate (PGP). Sixth, phosphatidylglycerophosphatase and protein-tyrosine phosphatase dephosphorylates PGP to form phosphatidylglycerol (PG). Last, cardiolipin synthase catalyzes the synthesis of cardiolipin by transferring a phosphatidyl group from a second CDP-diacylglycerol to PG. It requires a divalent metal cation cofactor.

## References
PMID 15057822, PMID 22673903, PMID 15489334, PMID 15632090